# Cardiolipin Biosynthesis CL(8:0/8:0/a-17:0/25:0) (SMP0288688)

Organism: Homo sapiens
Category: Metabolite Pathway / Metabolic

## Summary
Cardiolipin (CL) is an important component of the inner mitochondrial membrane where it constitutes about 20% of the total lipid composition. It is essential for the optimal function of numerous enzymes that are involved in mitochondrial energy metabolism (Wikipedia). Cardiolipin biosynthesis occurs mainly in the mitochondria, but there also exists an alternative synthesis route for CDP-diacylglycerol that takes place in the endoplasmic reticulum. This second route may supplement this pathway. All membrane-localized enzymes are coloured dark green in the image. First, dihydroxyacetone phosphate (or glycerone phosphate) from glycolysis is used by the cytosolic enzyme glycerol-3-phosphate dehydrogenase [NAD(+)] to synthesize sn-glycerol 3-phosphate. Second, the mitochondrial outer membrane enzyme glycerol-3-phosphate acyltransferase esterifies an acyl-group to the sn-1 position of sn-glycerol 3-phosphate to form 1-acyl-sn-glycerol 3-phosphate (lysophosphatidic acid or LPA). Third, the enzyme 1-acyl-sn-glycerol-3-phosphate acyltransferase converts LPA into phosphatidic acid (PA or 1,2-diacyl-sn-glycerol 3-phosphate) by esterifying an acyl-group to the sn-2 position of the glycerol backbone. PA is then transferred to the inner mitochondrial membrane to continue cardiolipin synthesis. Fourth, magnesium-dependent phosphatidate cytidylyltransferase catalyzes the conversion of PA into CDP-diacylglycerol. Fifth, CDP-diacylglycerol--glycerol-3-phosphate 3-phosphatidyltransferase synthesizes phosphatidylglycerophosphate (PGP). Sixth, phosphatidylglycerophosphatase and protein-tyrosine phosphatase dephosphorylates PGP to form phosphatidylglycerol (PG). Last, cardiolipin synthase catalyzes the synthesis of cardiolipin by transferring a phosphatidyl group from a second CDP-diacylglycerol to PG. It requires a divalent metal cation cofactor.

## References
PMID 16678169, PMID 21173190, PMID 22409430, PMID 16460752, PMID 24549054, PMID 7772607, PMID 14702039, PMID 17974005